Biosynthesis of cofactors - Tessaracoccus defluvii
KEGG pathway tdf01240
Organism: Tessaracoccus defluvii (Prokaryotes > Bacteria > Actinomycetota > Tessaracoccus)
Derived from the reference map by orthology, which does not show that the pathway is active here.
Class: Pathway map

## Adenine ribonucleotide biosynthesis, IMP => ADP,ATP (module M00049, complete in this genome)
1) IMP => N6-(1,2-Dicarboxyethyl)-AMP. GTP + IMP + L-Aspartate <=> GDP + Orthophosphate + N6-(1,2-Dicarboxyethyl)-AMP (R01135, EC 6.3.4.4). Catalysed by adenylosuccinate synthase: H9L22_00340.
2) N6-(1,2-Dicarboxyethyl)-AMP => AMP. N6-(1,2-Dicarboxyethyl)-AMP <=> Fumarate + AMP (R01083, EC 4.3.2.2). Catalysed by adenylosuccinate lyase: H9L22_00430.
3) AMP => ADP. ATP + AMP <=> 2 ADP (R00127, EC 2.7.4.3). Catalysed by adenylate kinase: H9L22_01955.
4) ADP => ATP. ATP + NDP <=> ADP + Nucleoside triphosphate (R00331, EC 2.7.4.6). Catalysed by nucleoside-diphosphate kinase: ndk (H9L22_07780).

## Lipoic acid biosynthesis, plants and bacteria, octanoyl-ACP => dihydrolipoyl-E2/H (module M00881, complete in this genome)
1) Octanoyl-[acp] => [Lipoyl-carrier protein E2]-N6-octanoyl-L-lysine. Octanoyl-[acp] + Lipoyl-carrier protein E2 <=> [Lipoyl-carrier protein E2]-N6-octanoyl-L-lysine + Acyl-carrier protein (R12427, EC 2.3.1.181). Catalysed by lipoyl(octanoyl) transferase: lipB (H9L22_02390).
2) [Lipoyl-carrier protein E2]-N6-octanoyl-L-lysine => Enzyme N6-(dihydrolipoyl)lysine. [Lipoyl-carrier protein E2]-N6-octanoyl-L-lysine + [Fe-S] cluster scaffold protein carrying a [4Fe-4S]2+ cluster + 2 S-Adenosyl-L-methionine + 2 Reduced [2Fe-2S] ferredoxin + 8 H+ <=> Enzyme N6-(dihydrolipoyl)lysine + [Fe-S] cluster scaffold protein + 2 Hydrogen sulfide + 4 Fe2+ + 2 L-Methionine + 2 5'-Deoxyadenosine + 2 Oxidized [2Fe-2S] ferredoxin (R12423, EC 2.8.1.8). Catalysed by lipoyl synthase: H9L22_02385.
3) From the substrate of step 1: Octanoyl-[acp] => [Glycine cleavage system H]-N6-octanoyl-L-lysine. Octanoyl-[acp] + Glycine cleavage system H <=> [Glycine cleavage system H]-N6-octanoyl-L-lysine + Acyl-carrier protein (R12428, EC 2.3.1.181). Catalysed by lipoyl(octanoyl) transferase: lipB.
4) [Glycine cleavage system H]-N6-octanoyl-L-lysine => Dihydrolipoylprotein. [Glycine cleavage system H]-N6-octanoyl-L-lysine + [Fe-S] cluster scaffold protein carrying a [4Fe-4S]2+ cluster + 2 S-Adenosyl-L-methionine + 2 Reduced [2Fe-2S] ferredoxin + 8 H+ <=> Dihydrolipoylprotein + [Fe-S] cluster scaffold protein + 2 Hydrogen sulfide + 4 Fe2+ + 2 L-Methionine + 2 5'-Deoxyadenosine + 2 Oxidized [2Fe-2S] ferredoxin (R12424, EC 2.8.1.8). Catalysed by lipoyl synthase: H9L22_02385.

## Cobalamin biosynthesis, anaerobic, uroporphyrinogen III => sirohydrochlorin => cobyrinate a,c-diamide (module M00924, partly present)
1) Uroporphyrinogen III => Precorrin 2. 2 S-Adenosyl-L-methionine + Uroporphyrinogen III <=> 2 S-Adenosyl-L-homocysteine + Precorrin 2 (R03194, EC 2.1.1.107). Catalysed by uroporphyrin-III C-methyltransferase: cobA (H9L22_02815); uroporphyrinogen III methyltransferase / synthase: H9L22_18115.
2) Precorrin 2 => Sirohydrochlorin. Reaction R03947. No gene is listed for this step.
3) Sirohydrochlorin => Cobalt-sirohydrochlorin. Sirohydrochlorin + Cobalt ion <=> Cobalt-sirohydrochlorin + 2 H+ (R05807, EC 4.99.1.3). Catalysed by sirohydrochlorin cobaltochelatase: H9L22_02770.
4) Cobalt-sirohydrochlorin => Cobalt-factor III. Cobalt-sirohydrochlorin + S-Adenosyl-L-methionine <=> Cobalt-factor III + S-Adenosyl-L-homocysteine (R05808, EC 2.1.1.151). Catalysed by precorrin-2/cobalt-factor-2 C20-methyltransferase: cobI (H9L22_02755).
5) Cobalt-factor III => Cobalt-precorrin 4. S-Adenosyl-L-methionine + Cobalt-factor III + Reduced acceptor <=> S-Adenosyl-L-homocysteine + Cobalt-precorrin 4 + Acceptor (R11580, EC 2.1.1.272). Catalysed by cobalt-precorrin 5A hydrolase / cobalt-factor III methyltransferase / precorrin-3B C17-methyltransferase: cobJ (H9L22_02765).
6) Cobalt-precorrin 4 => Cobalt-precorrin 5A. Cobalt-precorrin 4 + S-Adenosyl-L-methionine <=> Cobalt-precorrin 5A + S-Adenosyl-L-homocysteine (R05810, EC 2.1.1.271). Catalysed by precorrin-4/cobalt-precorrin-4 C11-methyltransferase: cobM (H9L22_02760).
7) Cobalt-precorrin 5A => Cobalt-precorrin 5B. Cobalt-precorrin 5A + H2O <=> Cobalt-precorrin 5B + Acetaldehyde (R07772, EC 3.7.1.12). Catalysed by cobalt-precorrin 5A hydrolase / cobalt-factor III methyltransferase / precorrin-3B C17-methyltransferase: cobJ.
8) Cobalt-precorrin 5B => Cobalt-precorrin 6. Reaction R07773. No gene is listed for this step.
9) Cobalt-precorrin 6 => Cobalt-dihydro-precorrin 6. Cobalt-precorrin 6 + NADH + H+ <=> Cobalt-dihydro-precorrin 6 + NAD+ (R05812, EC 1.3.1.106). Catalysed by precorrin-6A/cobalt-precorrin-6A reductase: H9L22_02735.
10) Cobalt-dihydro-precorrin 6 => Cobalt-precorrin 7. Cobalt-dihydro-precorrin 6 + S-Adenosyl-L-methionine <=> Cobalt-precorrin 7 + S-Adenosyl-L-homocysteine + CO2 (R07774, EC 2.1.1.196). Catalysed by precorrin-6B C5,15-methyltransferase / cobalt-precorrin-6B C5,C15-methyltransferase: cbiT (H9L22_02800).
11) Cobalt-precorrin 7 => Cobalt-precorrin 8. Cobalt-precorrin 7 + S-Adenosyl-L-methionine <=> Cobalt-precorrin 8 + S-Adenosyl-L-homocysteine (R07775, EC 2.1.1.289). Catalysed by precorrin-6B C5,15-methyltransferase / cobalt-precorrin-6B C5,C15-methyltransferase: cbiT.
12) Cobalt-precorrin 8 <=> Cobyrinate (R05814, EC 5.4.99.60). Catalysed by precorrin-8X/cobalt-precorrin-8 methylmutase: H9L22_02775.
13) Cobyrinate => Cob(II)yrinate a,c diamide. Reaction R05815. No gene is listed for this step.

## Heme biosynthesis, plants and bacteria, glutamate => heme (module M00121, partly present)
1) L-Glutamate => L-Glutamyl-tRNA(Glu). Reaction R05578. No gene is listed for this step.
2) L-Glutamyl-tRNA(Glu) => (S)-4-Amino-5-oxopentanoate. L-Glutamyl-tRNA(Glu) + NADPH + H+ <=> (S)-4-Amino-5-oxopentanoate + tRNA(Glu) + NADP+ (R04109, EC 1.2.1.70). Catalysed by glutamyl-tRNA reductase: H9L22_02850.
3) (S)-4-Amino-5-oxopentanoate => 5-Aminolevulinate. 5-Aminolevulinate <=> (S)-4-Amino-5-oxopentanoate (R02272, EC 5.4.3.8). Catalysed by glutamate-1-semialdehyde 2,1-aminomutase: hemL (H9L22_02880).
4) 5-Aminolevulinate => Porphobilinogen. 2 5-Aminolevulinate <=> Porphobilinogen + 2 H2O (R00036, EC 4.2.1.24). Catalysed by porphobilinogen synthase: hemB (H9L22_02875).
5) Porphobilinogen => Hydroxymethylbilane. 4 Porphobilinogen + H2O <=> Hydroxymethylbilane + 4 Ammonia (R00084, EC 2.5.1.61). Catalysed by hydroxymethylbilane synthase: hemC (H9L22_02870), hemC (H9L22_03770).
6) Hydroxymethylbilane => Uroporphyrinogen III. Hydroxymethylbilane <=> Uroporphyrinogen III + H2O (R03165, EC 4.2.1.75). Catalysed by uroporphyrinogen-III synthase: H9L22_03820, H9L22_14630; uroporphyrinogen III methyltransferase / synthase: H9L22_18115.
7) Uroporphyrinogen III => Coproporphyrinogen III. Uroporphyrinogen III <=> Coproporphyrinogen III + 4 CO2 (R03197, EC 4.1.1.37). Catalysed by uroporphyrinogen decarboxylase: H9L22_13710.
8) Coproporphyrinogen III => Protoporphyrinogen IX. Reaction R03220 or R06895. No gene is listed for this step.
9) Protoporphyrinogen IX => Protoporphyrin. Protoporphyrinogen IX + 3 Oxygen <=> Protoporphyrin + 3 Hydrogen peroxide (R03222, EC 1.3.3.4). Catalysed by protoporphyrinogen/coproporphyrinogen III oxidase: H9L22_03765. Alternatively: Protoporphyrinogen IX + 3 Quinone <=> Protoporphyrin + 3 Hydroquinone (R09489, EC 1.3.5.3). Catalysed by menaquinone-dependent protoporphyrinogen oxidase: H9L22_13675.
10) Protoporphyrin => Heme. Protoporphyrin + Fe2+ <=> Heme + 2 H+ (R00310, EC 4.98.1.1). Catalysed by protoporphyrin/coproporphyrin ferrochelatase: H9L22_02845.

## Cobalamin biosynthesis, cobyrinate a,c-diamide => cobalamin (module M00122, partly present)
1) Cob(II)yrinate a,c diamide => Adenosyl cobyrinate a,c diamide. 2 ATP + 2 Cob(II)yrinate a,c diamide + [Reduced NADPH---hemoprotein reductase] <=> 2 Triphosphate + 2 Adenosyl cobyrinate a,c diamide + [Oxidized NADPH---hemoprotein reductase] (R12184, EC 2.5.1.17). Catalysed by cob(I)alamin adenosyltransferase: H9L22_04635; cob(I)alamin adenosyltransferase: cobO (H9L22_02805).
2) Adenosyl cobyrinate a,c diamide => Adenosyl cobyrinate hexaamide. Adenosyl cobyrinate a,c diamide + 4 L-Glutamine + 4 ATP + 4 H2O <=> Adenosyl cobyrinate hexaamide + 4 L-Glutamate + 4 Orthophosphate + 4 ADP (R05225, EC 6.3.5.10). Catalysed by adenosylcobyric acid synthase: H9L22_02750.
3) Adenosyl cobyrinate hexaamide => Adenosyl cobinamide. ATP + Adenosyl cobyrinate hexaamide + (R)-1-Aminopropan-2-ol <=> ADP + Orthophosphate + Adenosyl cobinamide (R07302, EC 6.3.1.10). Catalysed by adenosylcobinamide-phosphate synthase: H9L22_02745.
4) Adenosyl cobinamide => Adenosyl cobinamide phosphate. Adenosyl cobinamide + ATP <=> Adenosyl cobinamide phosphate + ADP (R05221, EC 2.7.1.156). Catalysed by adenosylcobinamide kinase / adenosylcobinamide-phosphate guanylyltransferase: cobU (H9L22_17195). Alternatively: Adenosyl cobinamide + GTP <=> Adenosyl cobinamide phosphate + GDP (R06558, EC 2.7.1.156). Catalysed by adenosylcobinamide kinase / adenosylcobinamide-phosphate guanylyltransferase: cobU.
  Alternative to steps 3-4: Adenosyl cobyrinate hexaamide => Adenosyl cobinamide phosphate. Adenosyl cobyrinate hexaamide + D-1-Aminopropan-2-ol O-phosphate + ATP <=> Adenosyl cobinamide phosphate + ADP + Orthophosphate (R06529, EC 6.3.1.10). Catalysed by adenosylcobinamide-phosphate synthase: H9L22_02745.
5) Adenosyl cobinamide phosphate => Adenosine-GDP-cobinamide. Adenosyl cobinamide phosphate + GTP <=> Adenosine-GDP-cobinamide + Diphosphate (R05222, EC 2.7.7.62). Catalysed by adenosylcobinamide kinase / adenosylcobinamide-phosphate guanylyltransferase: cobU.
6) New starting compound: Dimethylbenzimidazole => N1-(5-Phospho-alpha-D-ribosyl)-5,6-dimethylbenzimidazole. Reaction R04148. No gene is listed for this step.
7) N1-(5-Phospho-alpha-D-ribosyl)-5,6-dimethylbenzimidazole => alpha-Ribazole. Reaction R04594. No gene is listed for this step.
8) Adenosine-GDP-cobinamide + alpha-Ribazole => Cobamide coenzyme. Cobamide coenzyme + GMP <=> Adenosine-GDP-cobinamide + alpha-Ribazole (R05223, EC 2.7.8.26). Catalysed by adenosylcobinamide-GDP ribazoletransferase: H9L22_17200.

## Heme biosynthesis, bacteria, glutamyl-tRNA => coproporphyrin III => heme (module M00926, partly present)
1) L-Glutamyl-tRNA(Glu) => (S)-4-Amino-5-oxopentanoate. Reaction R04109 (H9L22_02850), as in step 2 of module M00121.
2) (S)-4-Amino-5-oxopentanoate => 5-Aminolevulinate. Reaction R02272 (hemL), as in step 3 of module M00121.
3) 5-Aminolevulinate => Porphobilinogen. Reaction R00036 (hemB), as in step 4 of module M00121.
4) Porphobilinogen => Hydroxymethylbilane. Reaction R00084 (hemC), as in step 5 of module M00121.
5) Hydroxymethylbilane => Uroporphyrinogen III. Reaction R03165 (H9L22_03820, H9L22_14630, H9L22_18115), as in step 6 of module M00121.
6) Uroporphyrinogen III => Coproporphyrinogen III. Reaction R03197 (H9L22_13710), as in step 7 of module M00121.
7) Coproporphyrinogen III => Coproporphyrin III. Coproporphyrinogen III + 3 Oxygen <=> Coproporphyrin III + 3 Hydrogen peroxide (R04178, EC 1.3.3.15). Catalysed by protoporphyrinogen/coproporphyrinogen III oxidase: H9L22_03765.
8) Coproporphyrin III => Fe-coproporphyrin III. Fe-coproporphyrin III + 2 H+ <=> Coproporphyrin III + Fe2+ (R11329, EC 4.99.1.9). Catalysed by protoporphyrin/coproporphyrin ferrochelatase: H9L22_02845.
9) Fe-coproporphyrin III => Heme. Reaction R11522. No gene is listed for this step.

## Menaquinone biosynthesis, chorismate (+ polyprenyl-PP) => menaquinol (module M00116, partly present)
1) Chorismate <=> Isochorismate (R01717, EC 5.4.4.2). Catalysed by menaquinone-specific isochorismate synthase: H9L22_01285.
2) Isochorismate => 2-Succinyl-5-enolpyruvyl-6-hydroxy-3-cyclohexene-1-carboxylate. Isochorismate + 2-Oxoglutarate <=> 2-Succinyl-5-enolpyruvyl-6-hydroxy-3-cyclohexene-1-carboxylate + CO2 (R08165, EC 2.2.1.9). Catalysed by 2-succinyl-5-enolpyruvyl-6-hydroxy-3-cyclohexene-1-carboxylate synthase: H9L22_01255.
3) 2-Succinyl-5-enolpyruvyl-6-hydroxy-3-cyclohexene-1-carboxylate => (1R,6R)-6-Hydroxy-2-succinylcyclohexa-2,4-diene-1-carboxylate. Reaction R08166. No gene is listed for this step.
4) (1R,6R)-6-Hydroxy-2-succinylcyclohexa-2,4-diene-1-carboxylate => 2-Succinylbenzoate. 2-Succinylbenzoate + H2O <=> (1R,6R)-6-Hydroxy-2-succinylcyclohexa-2,4-diene-1-carboxylate (R04031, EC 4.2.1.113). Catalysed by o-succinylbenzoate synthase: H9L22_01250.
5) 2-Succinylbenzoate => 2-Succinylbenzoyl-CoA. ATP + 2-Succinylbenzoate + CoA <=> AMP + Diphosphate + 2-Succinylbenzoyl-CoA (R04030, EC 6.2.1.26). Catalysed by o-succinylbenzoate---CoA ligase: H9L22_01220.
6) 2-Succinylbenzoyl-CoA => 1,4-Dihydroxy-2-naphthoyl-CoA. 2-Succinylbenzoyl-CoA <=> 1,4-Dihydroxy-2-naphthoyl-CoA + H2O (R07263, EC 4.1.3.36). Catalysed by naphthoate synthase: H9L22_12535.
7) 1,4-Dihydroxy-2-naphthoyl-CoA => 1,4-Dihydroxy-2-naphthoate. Reaction R07262. No gene is listed for this step.
8) 1,4-Dihydroxy-2-naphthoate + all-trans-Polyprenyl diphosphate => Demethylmenaquinol. all-trans-Polyprenyl diphosphate + 1,4-Dihydroxy-2-naphthoate <=> Demethylmenaquinol + Diphosphate + CO2 (R10757, EC 2.5.1.74). Catalysed by 1,4-dihydroxy-2-naphthoate polyprenyltransferase: H9L22_01245.
9) Demethylmenaquinol => Menaquinol. Demethylmenaquinol + S-Adenosyl-L-methionine <=> Menaquinol + S-Adenosyl-L-homocysteine (R09736, EC 2.1.1.163). Catalysed by demethylmenaquinone methyltransferase / 2-methoxy-6-polyprenyl-1,4-benzoquinol methylase: H9L22_01270.

## Cobalamin biosynthesis, aerobic, uroporphyrinogen III => precorrin 2 => cobyrinate a,c-diamide (module M00925, partly present)
1) Uroporphyrinogen III => Precorrin 2. Reaction R03194 (cobA, H9L22_18115), as in step 1 of module M00924.
2) Precorrin 2 => Precorrin 3A. S-Adenosyl-L-methionine + Precorrin 2 <=> S-Adenosyl-L-homocysteine + Precorrin 3A + H+ (R03948, EC 2.1.1.130). Catalysed by precorrin-2/cobalt-factor-2 C20-methyltransferase: cobI.
3) Precorrin 3A => Precorrin 3B. Reaction R05217. No gene is listed for this step.
4) Precorrin 3B => Precorrin 4. S-Adenosyl-L-methionine + Precorrin 3B <=> S-Adenosyl-L-homocysteine + Precorrin 4 (R05180, EC 2.1.1.131). Catalysed by cobalt-precorrin 5A hydrolase / cobalt-factor III methyltransferase / precorrin-3B C17-methyltransferase: cobJ.
5) Precorrin 4 => Precorrin 5. S-Adenosyl-L-methionine + Precorrin 4 <=> S-Adenosyl-L-homocysteine + Precorrin 5 (R05181, EC 2.1.1.133). Catalysed by precorrin-4/cobalt-precorrin-4 C11-methyltransferase: cobM.
6) Precorrin 5 => Precorrin 6X. Reaction R05219. No gene is listed for this step.
7) Precorrin 6X => Precorrin 6Y. Precorrin 6Y + NADP+ <=> Precorrin 6X + NADPH + H+ (R05150, EC 1.3.1.54). Catalysed by precorrin-6A/cobalt-precorrin-6A reductase: H9L22_02735.
8) Precorrin 6Y => Precorrin 8X. 2 S-Adenosyl-L-methionine + Precorrin 6Y <=> 2 S-Adenosyl-L-homocysteine + Precorrin 8X + CO2 (R05149, EC 2.1.1.132). Catalysed by precorrin-6B C5,15-methyltransferase / cobalt-precorrin-6B C5,C15-methyltransferase: cbiT.
9) Precorrin 8X <=> Hydrogenobyrinate (R05177, EC 5.4.99.61). Catalysed by precorrin-8X/cobalt-precorrin-8 methylmutase: H9L22_02775.
10) Hydrogenobyrinate => Hydrogenobyrinate a,c diamide. Reaction R05224. No gene is listed for this step.
11) Hydrogenobyrinate a,c diamide => Cob(II)yrinate a,c diamide. Reaction R05227. No gene is listed for this step.

## Pyrimidine ribonucleotide biosynthesis, UMP => UDP/UTP,CDP/CTP (module M00052, partly present)
1) UMP <=> UDP. Reaction R00158. No gene is listed for this step.
2) UDP <=> UTP. ATP + UDP <=> ADP + UTP (R00156, EC 2.7.4.6). Catalysed by nucleoside-diphosphate kinase: ndk.
3) UTP => CTP. ATP + UTP + Ammonia <=> ADP + Orthophosphate + CTP (R00571, EC 6.3.4.2). Catalysed by CTP synthase: H9L22_07125. Alternatively: ATP + UTP + L-Glutamine + H2O <=> ADP + Orthophosphate + CTP + L-Glutamate (R00573, EC 6.3.4.2). Catalysed by CTP synthase: H9L22_07125.
4) CTP <=> CDP. ATP + CDP <=> ADP + CTP (R00570, EC 2.7.4.6). Catalysed by nucleoside-diphosphate kinase: ndk.

## NAD biosynthesis, aspartate => quinolinate => NAD (module M00115, partly present)
1) L-Aspartate => Iminoaspartate. Reaction R00481 or R07410 or R07407. No gene is listed for this step.
2) Iminoaspartate => Quinolinate. Quinolinate + 2 H2O + Orthophosphate <=> Iminoaspartate + Glycerone phosphate (R04292, EC 2.5.1.72). Catalysed by quinolinate synthase: nadA (H9L22_03895).
3) Quinolinate => Nicotinate D-ribonucleotide. Nicotinate D-ribonucleotide + Diphosphate + CO2 <=> Quinolinate + 5-Phospho-alpha-D-ribose 1-diphosphate (R03348, EC 2.4.2.19). Catalysed by nicotinate-nucleotide pyrophosphorylase (carboxylating): H9L22_03885.
4) Nicotinate D-ribonucleotide => Deamino-NAD+. ATP + Nicotinate D-ribonucleotide <=> Diphosphate + Deamino-NAD+ (R03005, EC 2.7.7.18). Catalysed by nicotinate-nucleotide adenylyltransferase: H9L22_03750.
5) Deamino-NAD+ => NAD+. ATP + Deamino-NAD+ + L-Glutamine + H2O <=> AMP + Diphosphate + NAD+ + L-Glutamate (R00257, EC 6.3.5.1). Catalysed by NAD+ synthase (glutamine-hydrolysing): H9L22_16200.

## Molybdenum cofactor biosynthesis, GTP => molybdenum cofactor (module M00880, partly present)
1) GTP => (8S)-3',8-Cyclo-7,8-dihydroguanosine 5'-triphosphate. GTP + S-Adenosyl-L-methionine + Reduced acceptor <=> (8S)-3',8-Cyclo-7,8-dihydroguanosine 5'-triphosphate + 5'-Deoxyadenosine + L-Methionine + Acceptor (R09394, EC 4.1.99.22). Catalysed by GTP 3',8-cyclase: moaA (H9L22_00740).
2) (8S)-3',8-Cyclo-7,8-dihydroguanosine 5'-triphosphate => Precursor Z. (8S)-3',8-Cyclo-7,8-dihydroguanosine 5'-triphosphate + H2O <=> Precursor Z + Diphosphate (R11372, EC 4.6.1.17). Catalysed by cyclic pyranopterin monophosphate synthase: moaC (H9L22_00800).
3) Precursor Z => Molybdopterin. Precursor Z + 2 Thiocarboxy-[sulfur-carrier protein] <=> Molybdopterin + 2 Sulfur-carrier protein (R09395, EC 2.8.1.12). Catalysed by molybdopterin synthase catalytic subunit: H9L22_00785.
4) Molybdopterin => Adenylated molybdopterin. Reaction R09726. No gene is listed for this step.
5) Adenylated molybdopterin => Molybdoenzyme molybdenum cofactor. Adenylated molybdopterin + Molybdate <=> Molybdoenzyme molybdenum cofactor + AMP + H2O (R09735, EC 2.10.1.1). Catalysed by molybdopterin molybdotransferase: H9L22_00795, H9L22_11190.

## Coenzyme A biosynthesis, pantothenate => CoA (module M00120, partly present)
1) Pantothenate => D-4'-Phosphopantothenate. ATP + Pantothenate <=> ADP + D-4'-Phosphopantothenate (R03018, EC 2.7.1.33). Catalysed by type I pantothenate kinase: H9L22_09190.
2) D-4'-Phosphopantothenate => (R)-4'-Phosphopantothenoyl-L-cysteine. Reaction R04230 or R04231. No gene is listed for this step.
3) (R)-4'-Phosphopantothenoyl-L-cysteine => Pantetheine 4'-phosphate. Reaction R03269. No gene is listed for this step.
4) Pantetheine 4'-phosphate => Dephospho-CoA. ATP + Pantetheine 4'-phosphate <=> Diphosphate + Dephospho-CoA (R03035, EC 2.7.7.3). Catalysed by pantetheine-phosphate adenylyltransferase: coaD (H9L22_07650).
5) Dephospho-CoA => CoA. ATP + Dephospho-CoA <=> ADP + CoA (R00130, EC 2.7.1.24). Catalysed by dephospho-CoA kinase: H9L22_06715.

## Thiamine biosynthesis, archaea, AIR (+ NAD+) => TMP/TPP (module M00896, partly present)
1) Glycine + NAD+ => ADP-5-ethyl-4-methylthiazole-2-carboxylate. Reaction R12026. No gene is listed for this step.
2) ADP-5-ethyl-4-methylthiazole-2-carboxylate => 2-(2-Carboxy-4-methylthiazol-5-yl)ethyl phosphate. Reaction R10711. No gene is listed for this step.
3) New starting compound: Aminoimidazole ribotide => 4-Amino-2-methyl-5-(phosphooxymethyl)pyrimidine. Reaction R03472. No gene is listed for this step.
4) 4-Amino-2-methyl-5-(phosphooxymethyl)pyrimidine => 4-Amino-5-hydroxymethyl-2-methylpyrimidine diphosphate. ATP + 4-Amino-2-methyl-5-(phosphooxymethyl)pyrimidine <=> ADP + 4-Amino-5-hydroxymethyl-2-methylpyrimidine diphosphate (R04509, EC 2.7.4.7). Catalysed by hydroxymethylpyrimidine/phosphomethylpyrimidine kinase: thiD (H9L22_12050).
5) 4-Amino-5-hydroxymethyl-2-methylpyrimidine diphosphate + 2-(2-Carboxy-4-methylthiazol-5-yl)ethyl phosphate => Thiamin monophosphate. 4-Amino-5-hydroxymethyl-2-methylpyrimidine diphosphate + 2-(2-Carboxy-4-methylthiazol-5-yl)ethyl phosphate <=> Thiamin monophosphate + Diphosphate + CO2 (R10712, EC 2.5.1.3). Catalysed by thiamine-phosphate pyrophosphorylase: H9L22_02680, thiE (H9L22_12045).
6) Thiamin monophosphate => Thiamin diphosphate. ATP + Thiamin monophosphate <=> ADP + Thiamin diphosphate (R00617, EC 2.7.4.16). Catalysed by thiamine-monophosphate kinase: H9L22_03930.

## Further reactions
  Malonyl-[acp] methyl ester => 3-Ketoglutaryl-[acp] methyl ester. Malonyl-[acp] methyl ester + Malonyl-[acyl-carrier protein] <=> 3-Ketoglutaryl-[acp] methyl ester + CO2 + Acyl-carrier protein (R10115, EC 2.3.1.179). Catalysed by 3-oxoacyl-[acyl-carrier-protein] synthase II: H9L22_06275.
  3-Ketoglutaryl-[acp] methyl ester => 3-Hydroxyglutaryl-[acp] methyl ester. 3-Ketoglutaryl-[acp] methyl ester + NADPH + H+ <=> 3-Hydroxyglutaryl-[acp] methyl ester + NADP+ (R10116, EC 1.1.1.100). Catalysed by 3-oxoacyl-[acyl-carrier protein] reductase: H9L22_00405, fabG (H9L22_03475).
  Glutaryl-[acp] methyl ester => 3-Ketopimeloyl-[acp] methyl ester. Glutaryl-[acp] methyl ester + Malonyl-[acyl-carrier protein] <=> 3-Ketopimeloyl-[acp] methyl ester + CO2 + Acyl-carrier protein (R10119, EC 2.3.1.179). Catalysed by 3-oxoacyl-[acyl-carrier-protein] synthase II: H9L22_06275.
  3-Ketopimeloyl-[acp] methyl ester => 3-Hydroxypimeloyl-[acp] methyl ester. 3-Ketopimeloyl-[acp] methyl ester + NADPH + H+ <=> 3-Hydroxypimeloyl-[acp] methyl ester + NADP+ (R10120, EC 1.1.1.100). Catalysed by 3-oxoacyl-[acyl-carrier protein] reductase: H9L22_00405, fabG.
  Riboflavin => FMN. ATP + Riboflavin <=> ADP + FMN (R00549, EC 2.7.1.26). Catalysed by riboflavin kinase / FMN adenylyltransferase: H9L22_03660.
  FMN => FAD. ATP + FMN <=> Diphosphate + FAD (R00161, EC 2.7.7.2). Catalysed by riboflavin kinase / FMN adenylyltransferase: H9L22_03660.
  2-Methoxy-6-all-trans-polyprenyl-1,4-benzoquinol => 5-Methoxy-2-methyl-3-(all-trans-polyprenyl)benzene-1,4-diol. S-Adenosyl-L-methionine + 2-Methoxy-6-all-trans-polyprenyl-1,4-benzoquinol <=> S-Adenosyl-L-homocysteine + 5-Methoxy-2-methyl-3-(all-trans-polyprenyl)benzene-1,4-diol (R09737, EC 2.1.1.201). Catalysed by demethylmenaquinone methyltransferase / 2-methoxy-6-polyprenyl-1,4-benzoquinol methylase: H9L22_01270.
  D-Fructose 6-phosphate => D-Mannose 6-phosphate. D-Mannose 6-phosphate <=> D-Fructose 6-phosphate (R00772, EC 5.3.1.8). Catalysed by mannose-6-phosphate isomerase: manA (H9L22_11480).
  7,8-Dihydroneopterin => 6-(Hydroxymethyl)-7,8-dihydropterin. 7,8-Dihydroneopterin <=> Glycolaldehyde + 6-(Hydroxymethyl)-7,8-dihydropterin (R03504, EC 4.1.2.25). Catalysed by 7,8-dihydroneopterin aldolase/epimerase/oxygenase: folB (H9L22_17985).
  6-(Hydroxymethyl)-7,8-dihydropterin => Dihydropteroate. 6-(Hydroxymethyl)-7,8-dihydropterin + 4-Aminobenzoate <=> Dihydropteroate + H2O (R03066, EC 2.5.1.15). Catalysed by dihydropteroate synthase: folP (H9L22_17980).
  6-Hydroxymethyl-7,8-dihydropterin diphosphate => Dihydropteroate. 6-Hydroxymethyl-7,8-dihydropterin diphosphate + 4-Aminobenzoate <=> Diphosphate + Dihydropteroate (R03067, EC 2.5.1.15). Catalysed by dihydropteroate synthase: folP.
  Dihydropteroate => Dihydrofolate. ATP + Dihydropteroate + L-Glutamate <=> ADP + Orthophosphate + Dihydrofolate (R02237, EC 6.3.2.12, 6.3.2.17). Catalysed by dihydrofolate synthase / folylpolyglutamate synthase: H9L22_07790.
  Dihydrofolate <=> Tetrahydrofolate. Tetrahydrofolate + NAD+ <=> Dihydrofolate + NADH + H+ (R00936, EC 1.5.1.3). Catalysed by dihydrofolate reductase: H9L22_08415.
  Dihydrofolate <=> Tetrahydrofolate. Tetrahydrofolate + NADP+ <=> Dihydrofolate + NADPH + H+ (R00939, EC 1.5.1.3). Catalysed by dihydrofolate reductase: H9L22_08415.
  D-Glucose 1-phosphate => UDP-glucose. UTP + D-Glucose 1-phosphate <=> Diphosphate + UDP-glucose (R00289, EC 2.7.7.9). Catalysed by UTP--glucose-1-phosphate uridylyltransferase: H9L22_11220.
  UDP-glucose => UDP-glucuronate. UDP-glucose + H2O + 2 NAD+ <=> UDP-glucuronate + 2 NADH + 2 H+ (R00286, EC 1.1.1.22). Catalysed by UDPglucose 6-dehydrogenase: H9L22_12400.
  2-Oxo-3-hydroxy-4-phosphobutanoate <=> O-Phospho-4-hydroxy-L-threonine. O-Phospho-4-hydroxy-L-threonine + 2-Oxoglutarate <=> 2-Oxo-3-hydroxy-4-phosphobutanoate + L-Glutamate (R05085, EC 2.6.1.52). Catalysed by phosphoserine aminotransferase: H9L22_11310.
  2-Dehydropantoate => (R)-Pantoate. (R)-Pantoate + NADP+ <=> 2-Dehydropantoate + NADPH + H+ (R02472, EC 1.1.1.169). Catalysed by 2-dehydropantoate 2-reductase: H9L22_09710.
  L-Glutamine => Carbamoyl phosphate. 2 ATP + L-Glutamine + HCO3- + H2O <=> 2 ADP + Orthophosphate + L-Glutamate + Carbamoyl phosphate (R00575, EC 6.3.5.5). Catalysed by carbamoyl-phosphate synthase large subunit: carB (H9L22_05220), H9L22_12750; carbamoyl-phosphate synthase small subunit: carA (H9L22_05215).
  Carbamoyl phosphate => N-Carbamoyl-L-aspartate. Carbamoyl phosphate + L-Aspartate <=> Orthophosphate + N-Carbamoyl-L-aspartate (R01397, EC 2.1.3.2). Catalysed by aspartate carbamoyltransferase catalytic subunit: H9L22_08025.
  N-Carbamoyl-L-aspartate => (S)-Dihydroorotate. (S)-Dihydroorotate + H2O <=> N-Carbamoyl-L-aspartate (R01993, EC 3.5.2.3). Catalysed by dihydroorotase: H9L22_08030.
  (S)-Dihydroorotate => Orotate. (S)-Dihydroorotate + Fumarate <=> Orotate + Succinate (R01867, EC 1.3.98.1). Catalysed by dihydroorotate dehydrogenase (fumarate): H9L22_11270.
  (S)-Dihydroorotate => Orotate. (S)-Dihydroorotate + Quinone <=> Orotate + Hydroquinone (R01868, EC 1.3.5.2). Catalysed by dihydroorotate dehydrogenase: H9L22_05225.
  Orotate + 5-Phospho-alpha-D-ribose 1-diphosphate => Orotidine 5'-phosphate. Orotidine 5'-phosphate + Diphosphate <=> Orotate + 5-Phospho-alpha-D-ribose 1-diphosphate (R01870, EC 2.4.2.10). Catalysed by orotate phosphoribosyltransferase: H9L22_11965.
  L-Valine <=> 3-Methyl-2-oxobutanoic acid. L-Valine + 2-Oxoglutarate <=> 3-Methyl-2-oxobutanoic acid + L-Glutamate (R01214, EC 2.6.1.42). Catalysed by branched-chain amino acid aminotransferase: H9L22_09035.
  Tetrahydrofolate => 5,10-Methylenetetrahydrofolate. 5,10-Methylenetetrahydrofolate + Glycine + H2O <=> Tetrahydrofolate + L-Serine (R00945, EC 2.1.2.1). Catalysed by glycine hydroxymethyltransferase: H9L22_11560.
  Fe-coproporphyrin III => Heme. Fe-coproporphyrin III + 2 S-Adenosyl-L-methionine <=> Heme + 2 CO2 + 2 5'-Deoxyadenosine + 2 L-Methionine (R12002, EC 1.3.98.6). Catalysed by AdoMet-dependent heme synthase: H9L22_02830.
  Chorismate => 4-Amino-4-deoxychorismate. Chorismate + L-Glutamine <=> 4-Amino-4-deoxychorismate + L-Glutamate (R01716, EC 2.6.1.85). Catalysed by para-aminobenzoate synthetase component II: H9L22_16570; para-aminobenzoate synthetase / 4-amino-4-deoxychorismate lyase: H9L22_03505.
  4-Amino-4-deoxychorismate => 4-Aminobenzoate. 4-Amino-4-deoxychorismate <=> 4-Aminobenzoate + Pyruvate (R05553, EC 4.1.3.38). Catalysed by para-aminobenzoate synthetase / 4-amino-4-deoxychorismate lyase: H9L22_03505.
  2,3-Dimethyl-5-phytylquinol <=> gamma-Tocopherol (R07502, EC 5.5.1.24). Catalysed by tocopherol cyclase: H9L22_03675.
  2-Methyl-6-phytylquinol <=> delta-Tocopherol (R07503, EC 5.5.1.24). Catalysed by tocopherol cyclase: H9L22_03675.
  Heme O => Heme A. Heme O + H2O + 2 Acceptor <=> Heme A + 2 Reduced acceptor (R07412, EC 1.17.99.9). Catalysed by heme a synthase: H9L22_15900.
  GTP => 7,8-Dihydroneopterin 3'-triphosphate. GTP + H2O <=> 7,8-Dihydroneopterin 3'-triphosphate + Formate (R00424, EC 3.5.4.16). Catalysed by GTP cyclohydrolase IA: folE (H9L22_17975).
  4-Methyl-5-(2-phosphooxyethyl)thiazole + 4-Amino-5-hydroxymethyl-2-methylpyrimidine diphosphate => Thiamin monophosphate. 4-Amino-5-hydroxymethyl-2-methylpyrimidine diphosphate + 4-Methyl-5-(2-phosphooxyethyl)thiazole <=> Diphosphate + Thiamin monophosphate (R03223, EC 2.5.1.3). Catalysed by thiamine-phosphate pyrophosphorylase: H9L22_02680, thiE.
  NAD+ => NADP+. ATP + NAD+ <=> ADP + NADP+ (R00104, EC 2.7.1.23). Catalysed by NAD+ kinase: H9L22_07135.
  Dihydrofolate <=> Folate. Dihydrofolate + NAD+ <=> Folate + NADH + H+ (R02235, EC 1.5.1.3). Catalysed by dihydrofolate reductase: H9L22_08415.
  Folate => Tetrahydrofolate. Tetrahydrofolate + 2 NAD+ <=> Folate + 2 NADH + 2 H+ (R00937, EC 1.5.1.3). Catalysed by dihydrofolate reductase: H9L22_08415.
  Tetrahydrofolate <=> THF-L-glutamate. ATP + Tetrahydrofolate + L-Glutamate <=> ADP + Orthophosphate + THF-L-glutamate (R00942, EC 6.3.2.17). Catalysed by dihydrofolate synthase / folylpolyglutamate synthase: H9L22_07790.
  Folate => Tetrahydrofolate. Tetrahydrofolate + 2 NADP+ <=> Folate + 2 NADPH + 2 H+ (R00940, EC 1.5.1.3). Catalysed by dihydrofolate reductase: H9L22_08415.
  Dihydrofolate <=> Folate. Dihydrofolate + NADP+ <=> Folate + NADPH + H+ (R02236, EC 1.5.1.3). Catalysed by dihydrofolate reductase: H9L22_08415.
  Thiamine => 5-(2-Hydroxyethyl)-4-methylthiazole + 4-Amino-5-hydroxymethyl-2-methylpyrimidine. Thiamine + H2O <=> 4-Amino-5-hydroxymethyl-2-methylpyrimidine + 5-(2-Hydroxyethyl)-4-methylthiazole + H+ (R02133, EC 3.5.99.2). Catalysed by thiaminase (transcriptional activator TenA): H9L22_12055.
  4-Amino-5-hydroxymethyl-2-methylpyrimidine => 4-Amino-2-methyl-5-(phosphooxymethyl)pyrimidine. ATP + 4-Amino-5-hydroxymethyl-2-methylpyrimidine <=> ADP + 4-Amino-2-methyl-5-(phosphooxymethyl)pyrimidine (R03471, EC 2.7.1.49). Catalysed by hydroxymethylpyrimidine/phosphomethylpyrimidine kinase: thiD.
  5-(2-Hydroxyethyl)-4-methylthiazole => 4-Methyl-5-(2-phosphooxyethyl)thiazole. ATP + 5-(2-Hydroxyethyl)-4-methylthiazole <=> ADP + 4-Methyl-5-(2-phosphooxyethyl)thiazole (R04448, EC 2.7.1.50). Catalysed by hydroxyethylthiazole kinase: thiM (H9L22_12040).
  Enzyme N6-(dihydrolipoyl)lysine <=> Enzyme N6-(lipoyl)lysine. Enzyme N6-(dihydrolipoyl)lysine + NAD+ <=> Enzyme N6-(lipoyl)lysine + NADH + H+ (R07618, EC 1.8.1.4). Catalysed by dihydrolipoyl dehydrogenase: H9L22_02405, lpdA (H9L22_05545), lpdA (H9L22_11705).
  Pyridoxal <=> Pyridoxal phosphate. ATP + Pyridoxal <=> ADP + Pyridoxal phosphate (R00174, EC 2.7.1.35). Catalysed by pyridoxine kinase: pdxY (H9L22_05785).
  L-Methionine => S-Adenosyl-L-methionine. Orthophosphate + Diphosphate + S-Adenosyl-L-methionine <=> ATP + L-Methionine + H2O (R00177, EC 2.5.1.6). Catalysed by S-adenosylmethionine synthetase: H9L22_05250.
  Nicotinamide => Nicotinate. Nicotinamide + H2O <=> Nicotinate + Ammonia (R01268, EC 3.5.1.19). Catalysed by nicotinamidase/pyrazinamidase: H9L22_09395.
  Nicotinate => Nicotinate D-ribonucleotide. Nicotinate D-ribonucleotide + Diphosphate + ADP + Orthophosphate <=> Nicotinate + 5-Phospho-alpha-D-ribose 1-diphosphate + ATP + H2O + H+ (R01724, EC 6.3.4.21). Catalysed by nicotinate phosphoribosyltransferase: H9L22_08455.
  Cob(I)alamin => Cobamide coenzyme. ATP + Cob(I)alamin <=> Triphosphate + Cobamide coenzyme (R01492, EC 2.5.1.154, 2.5.1.17). Catalysed by cob(I)alamin adenosyltransferase: H9L22_04635; ethanolamine utilization cobalamin adenosyltransferase: H9L22_02590; cob(I)alamin adenosyltransferase: cobO.
  Pyridoxine <=> Pyridoxine phosphate. ATP + Pyridoxine <=> ADP + Pyridoxine phosphate (R01909, EC 2.7.1.35). Catalysed by pyridoxine kinase: pdxY.
  7,8-Dihydrobiopterin => Tetrahydrobiopterin. Tetrahydrobiopterin + NADP+ <=> 7,8-Dihydrobiopterin + NADPH + H+ (R11765, EC 1.5.1.3). Catalysed by dihydrofolate reductase: H9L22_08415.
  THF-polyglutamate <=> THF-polyglutamate. ATP + THF-polyglutamate(n) + L-Glutamate <=> ADP + Orthophosphate + THF-polyglutamate(n+1) (R04241, EC 6.3.2.17). Catalysed by dihydrofolate synthase / folylpolyglutamate synthase: H9L22_07790.

## Modules complete in this genome
  Adenine ribonucleotide biosynthesis, IMP => ADP,ATP (M00049)
  Lipoic acid biosynthesis, plants and bacteria, octanoyl-ACP => dihydrolipoyl-E2/H (M00881)
